Valine, leucine, and isoleucine metabolism in Staphylococcus aureus subsp aureus 21209
Subsystem of AGORA2 Staphylococcus aureus subsp aureus 21209, a genome-scale metabolic model of Staphylococcus aureus subsp aureus 21209, version 2.01. It holds 33 reactions and 26 genes.

- 2-methylbutanoyl-CoA(4-) + dihydrolipoamide ⇌ S-(2-Methylbutanoyl)-dihydrolipoamide + CoA in the cytosol. (S)-2-methylbutanoyl-CoA:enzyme N6-(dihydrolipoyl)lysine S-(2-methylbutanoyl)transferase (EC 2.3.1.168), encoded by SA21209_RS06945.
- dihydrolipoamide + Isovaleryl-CoA ⇌ S-(2-Methylbutanoyl)-dihydrolipoamide + CoA in the cytosol. 3-methylbutanoyl-CoA:enzyme N6-(dihydrolipoyl)lysine (EC 2.3.1.168), encoded by SA21209_RS06945.
- 2-Methyl-1-hydroxybutyl-TPP + lipoamide ⇌ S-(2-Methylbutanoyl)-dihydrolipoamide + Thiamine diphosphate in the cytosol. LPAMMBT2 (EC 1.2.4.4), encoded by SA21209_RS06950 and SA21209_RS06955.
- 3-methyl-2-oxobutanoate + H+ + Thiamine diphosphate → 2-Methyl-1-hydroxypropyl-TPP + CO2 in the cytosol. Branched-chain alpha-keto acid dehydrogenase, E1 component, beta subunit (EC 1.2.4.4), encoded by SA21209_RS06950 and SA21209_RS06955.
- 2-Methyl-1-hydroxypropyl-TPP + lipoamide ⇌ S-(2-Methylpropanoyl)-dihydrolipoamide + Thiamine diphosphate in the cytosol. LPAMMPT (EC 1.2.4.4), encoded by SA21209_RS06950 and SA21209_RS06955.
- dihydrolipoamide + isobutyryl-CoA(4-) ⇌ S-(2-Methylpropanoyl)-dihydrolipoamide + CoA in the cytosol. 2-methylpropanoyl-coa[c]:enzyme N6-(dihydrolipoyl)lysine (EC 2.3.1.168), encoded by SA21209_RS06945.
- 3-methyl-2-oxopentanoate + H+ + Thiamine diphosphate → 2-Methyl-1-hydroxybutyl-TPP + CO2 in the cytosol. 3 methyl 2 oxopentanoate decarboxylase (EC 1.2.4.4), encoded by SA21209_RS06950 and SA21209_RS06955.
- 4-methyl-2-oxopentanoate + H+ + Thiamine diphosphate → 3-Methyl-1-hydroxybutyl-TPP + CO2 in the cytosol. 4-methyl-2-oxopentanoate decarboxylase (EC 1.2.4.4), encoded by SA21209_RS06950 and SA21209_RS06955.
- 3-Methyl-1-hydroxybutyl-TPP + lipoamide ⇌ S-(3-Methylbutanoyl)-dihydrolipoamide + Thiamine diphosphate in the cytosol. LPAMMBT (EC 1.2.4.4), encoded by SA21209_RS06950 and SA21209_RS06955.
- 2-Oxobutanoate + Hydroxy ethyl Thiamin diphosphate ⇌ (S)-2-Aceto-2-hydroxybutanoate + Thiamine diphosphate in the cytosol. (S)-2-Aceto-2-hydroxybutanoate pyruvate-lyase (carboxylating) (EC 2.2.1.6), encoded by 904735.3.1661_7.peg or 904735.3.1662_6.peg.
- (S)-2-Aceto-2-hydroxybutanoate ⇌ (R)-3-Hydroxy-3-methyl-2-oxopentanoate in the cytosol. (S)-2-Aceto-2-hydroxybutanoate isomerase (EC 1.1.1.86, 5.4.99.3), encoded by SA21209_RS12550.
- (R)-2,3-Dihydroxy-3-methylpentanoate + NADP+ ⇌ (R)-3-Hydroxy-3-methyl-2-oxopentanoate + H+ + NADPH in the cytosol. (R)-2,3-Dihydroxy-3-methylpentanoate:NADP+ oxidoreductase (EC 1.1.1.86), encoded by SA21209_RS12550.
- (S)-2-Aceto-2-hydroxybutanoate + H+ + NADPH ⇌ (R)-2,3-Dihydroxy-3-methylpentanoate + NADP+ in the cytosol. ketol-acid reductoisomerase (2-Acetolactate) (EC 1.1.1.86), encoded by 904735.3.1660.peg.
- (R)-2,3-Dihydroxy-3-methylpentanoate → 3-methyl-2-oxopentanoate + H2O in the cytosol. Dihydroxy-acid dehydratase (2,3-dihydroxy-3-methylpentanoate) (EC 4.2.1.9), encoded by 904735.3.1663.peg.
- 2-Oxoglutarate + L-isoleucine ⇌ 3-methyl-2-oxopentanoate + L-glutamate in the cytosol. Isoleucine Transaminase (EC 2.6.1.42), encoded by 904735.3.1714_18.peg.
- 2-Oxoglutarate + L-leucine ⇌ 4-methyl-2-oxopentanoate + L-glutamate in the cytosol. Leucine Transaminase (EC 2.6.1.42, 2.6.1.6, 2.6.1.67), encoded by 904735.3.1714_18.peg.
- 2-Oxoglutarate + L-valine ⇌ 3-methyl-2-oxobutanoate + L-glutamate in the cytosol. Valine Transaminase (EC 2.6.1.42, 2.6.1.6), encoded by 904735.3.1714_18.peg.
- 3-Carboxy-3-hydroxy-4-methylpentanoate + CoA + H+ ⇌ 3-methyl-2-oxobutanoate + Acetyl-CoA + H2O in the cytosol. 3-methyl-2-oxobutanoate synthase (EC 2.3.3.13, 4.1.3.12), encoded by 904735.3.1659.peg.
- H+ + Pyruvate + Thiamine diphosphate → CO2 + Hydroxy ethyl Thiamin diphosphate in the cytosol. pyruvatethiamin diphosphate acetaldehydetransferase (EC 2.2.1.6), encoded by SA21209_RS09785 or (SA21209_RS12560 and SA21209_RS12555) or SA21209_RS11340 or (SA21209_RS06290 and SA21209_RS06285).
- (S)-2-Acetolactate + Thiamine diphosphate ⇌ Hydroxy ethyl Thiamin diphosphate + Pyruvate in the cytosol. 2-Acetolactate pyruvate-lyase (carboxylating) (EC 2.2.1.6), encoded by 904735.3.1661_7.peg or 904735.3.1662_6.peg.
- S-Acetyldihydrolipoamide + Thiamine diphosphate → Hydroxy ethyl Thiamin diphosphate + lipoamide in the cytosol. Lipoamide synthase (EC 1.2.4.1), encoded by SA21209_RS06285 and SA21209_RS06290.
- 2 2-methylbutanoyl-CoA(4-) + O2 → 2 2-methylcrotonoyl-CoA(4-) + 2 H2O in the cytosol. (S)-2-methylbutanoyl-CoA:oxygen 2,3-oxidoreductase (EC 1.3.8.1), encoded by SA21209_RS09845 or SA21209_RS18025.
- (R)-2,3-Dihydroxy-3-methylbutanoate → 3-methyl-2-oxobutanoate + H2O in the cytosol. dihydroxy-acid dehydratase (2,3-dihydroxy-3-methylbutanoate) (EC 4.2.1.9), encoded by 904735.3.1663.peg.
- 3-hydroxy-2-methylpropanoate + NAD+ → 2-methyl-3-oxopropanoate + H+ + NADH in the cytosol. 3 hydroxyisobutyrate dehydrogenase (EC 1.1.1.31), encoded by SA21209_RS18340 or SA21209_RS09580.
- D-erythro-3-Methylmalate + NAD+ → 2-Oxobutanoate + CO2 + NADH in the cytosol. (2R,3S)-3-methylmalate:NAD+ oxidoreductase, encoded by 904735.3.1658.peg.
- 3-Carboxy-2-hydroxy-4-methylpentanoate + NAD+ ⇌ 3-Carboxy-4-methyl-2-oxopentanoate + H+ + NADH in the cytosol. 3-isopropylmalate dehydrogenase (EC 1.1.1.85), encoded by 904735.3.1658.peg.
- 3-Carboxy-4-methyl-2-oxopentanoate + H+ → 4-methyl-2-oxopentanoate + CO2 in the cytosol. 2-Oxo-4-methyl-3-carboxypentanoate decarboxylation (EC 1.1.1.85), no gene assigned.
- 3-Carboxy-2-hydroxy-4-methylpentanoate ⇌ 2-Isopropylmaleate + H2O in the cytosol. 3-isopropylmalate dehydratase (EC 4.2.1.33), encoded by 904735.3.1656_16.peg or 904735.3.1657_15.peg.
- 2-Isopropylmaleate + H2O ⇌ 3-Carboxy-3-hydroxy-4-methylpentanoate in the cytosol. 2-isopropylmalate hydratase (EC 4.2.1.33), encoded by 904735.3.1656_16.peg or 904735.3.1657_15.peg.
- (R)-2,3-Dihydroxy-3-methylbutanoate + NADP+ ⇌ (S)-2-Acetolactate + H+ + NADPH in the cytosol. ketol-acid reductoisomerase (2,3-dihydroxy-3-methylbutanoate) (EC 1.1.1.86), encoded by 904735.3.1660.peg.
- (S)-2-Acetolactate ⇌ 2-Oxo-3-hydroxyisovalerate in the cytosol. (S)-2-Acetolactate isomerase (EC 5.4.99.3, 1.1.1.86), encoded by 904735.3.1660.peg.
- (R)-2,3-Dihydroxy-3-methylbutanoate + NADP+ ⇌ 2-Oxo-3-hydroxyisovalerate + H+ + NADPH in the cytosol. ketol-acid reductoisomerase (2,3-dihydroxy-3-methylbutanoate) (EC 1.1.1.86), encoded by 904735.3.1660.peg.
- 2-methylacetoacetyl-CoA(4-) + CoA → Acetyl-CoA + Propanoyl-CoA in the cytosol. 2-Methylacetyl-CoA thiolase (EC 2.3.1.16), encoded by SA21209_RS05725 or SA21209_RS09585 or SA21209_RS08050.